tRNA Charging (SMP0390115, PW399204)

Organism: Acinetobacter haemolyticus NIPH 261
Category: Metabolite Pathway / Metabolic
Propagated by homology from SMP0000820

Summary:
This pathway is a compilation of Escherichia coli tRNA charging reactions involving amino acids transported into the cell. The aminoacyl-tRNA synthetase is an enzyme that attaches the appropriate amino acid onto its tRNA by catalyzing the esterification of a specific cognate amino acid or its precursor to one of all its compatible cognate tRNAs to form an aminoacyl-tRNA, which plays an important role in RNA translation. 20 different Aminoacyl-tRNA synthetases can make 20 different types of aa-tRNA for each amino acid according to the genetic code. This process is called "charging" or "loading" the tRNA with amino acid. Ribosome can transfer the amino acid from tRNA to a growing peptide after the tRNA is charged.